One subsystem of AGORA2 Staphylococcus epidermidis NIHLM018, a genome-scale metabolic model of Staphylococcus epidermidis NIHLM018, version 2.01: 9 reactions and 13 genes.

- D-Arabinonate ⇌ 2-Dehydro-3-deoxy-D-xylonate + H2O in the cytosol. D-Arabinonate hydro-lyase, encoded by WP_002501957.1.
- L-arabinitol + NADP+ ⇌ L-arabinose + H+ + NADPH in the cytosol. L-arabinitol:NADP oxidoreductase (EC 1.1.1.21), encoded by HMPREF9979_RS03690 or HMPREF9979_RS10610.
- L-arabinose ⇌ L-Ribulose in the cytosol. L-arabinose isomerase (EC 5.3.1.4), encoded by HMPREF9979_RS06290 or WP_001829908.1 or manA.
- 2-Dehydro-3-deoxy-D-gluconate + ATP → 2-Dehydro-3-deoxy-D-gluconate 6-phosphate + ADP + H+ in the cytosol. 2-dehydro-3-deoxygluconokinase (EC 2.7.1.178, 2.7.1.45), encoded by HMPREF9979_RS03360.
- D-ribose ⇌ D-ribulose in the cytosol. D ribose aldose ketose isomerase, encoded by HMPREF9979_RS01555.
- L-Galactono-1,4-lactone + O2 ⇌ L-ascorbate + Hydrogen peroxide + H+ in the cytosol. L-Galactono-1,4-lactone:oxygen 3-oxidoreductase, encoded by hemY.
- ATP + D-Galacturonate ⇌ ADP + D-Galacturonate 1-phosphate in the cytosol. ATP:D-galacturonate 1-phosphotransferase, encoded by udk.
- L-Ribulose 5-phosphate ⇌ L-Xylulose 5-phosphate in the cytosol. L-ribulose-5-phosphate 3-epimerase (EC 5.1.3.22, 5.-.-.-), encoded by 979215.3.936_38.peg.
- aldehydo-D-xylose ⇌ D-xylulose in the cytosol. xylose isomerase (EC 5.3.1.5), encoded by HMPREF9979_RS01615 or WP_002501951.1.

Genes: WP_002501957.1, HMPREF9979_RS03690, HMPREF9979_RS10610, HMPREF9979_RS06290, WP_001829908.1, manA, HMPREF9979_RS03360, HMPREF9979_RS01555, hemY, udk, 979215.3.936_38.peg, HMPREF9979_RS01615, WP_002501951.1

Subsystem: Pentose and glucuronate interconversions